One subsystem of HOT1A3_2OrMore_nogap_model_SEED_model (wosnat/HOT1A3-model), a genome-scale metabolic model of an organism or community that the file does not name: 9 reactions and 7 genes.
The model file names no subsystems; reactions are grouped by the subsystem or pathway that their identifiers have in BiGG, VMH, KEGG or MetaCyc, so a group may be only a fragment of its pathway.

reaction | equation | compartment | EC | gene rule | PMID
S adenosyl L methionine 6 thioinosine 5 monophosphate S methyltransferase | S-Adenosyl-L-methionine + 6-Thioinosine 5'-monophosphate <=> S-Adenosyl-homocysteine + H+ + 6-Methylthioinosine-5'-monophosphate | cytosol_0 | 2.1.1.67 | ACZ81_RS06970 | -
S-Adenosyl-L-methionine:thiopurine S-methyltransferase | S-Adenosyl-L-methionine + Thiopurine <=> S-Adenosyl-homocysteine + H+ + Thiopurine S-methylether | cytosol_0 | 2.1.1.67 | ACZ81_RS06970 | -
S adenosyl L methionine 6 thioguanosine monophosphate S methyltransferase | S-Adenosyl-L-methionine + 6-Thioguanosine monophosphate <=> S-Adenosyl-homocysteine + H+ + 6-Methylthioguanosine monophosphate | cytosol_0 | 2.1.1.67 | ACZ81_RS06970 | -
ATP:5-fluorouridine 5'-phosphotransferase | ATP + 5-Fluorouridine => ADP + 5-Fluorouridine monophosphate | cytosol_0 | 2.7.1.48 | ACZ81_RS16760 | -
6-thioinosine 5'-monophosphate:NAD+ oxidoreductase | H2O + NAD + 6-Thioinosine 5'-monophosphate <=> NADH + H+ + 6-Thioxanthine 5'-monophosphate | cytosol_0 | 1.1.1.205 | ACZ81_RS13430 | -
6 thioxanthine 5 monophosphate L glutamine amido ligase AMP forming | H2O + ATP + L-Glutamine + 6-Thioxanthine 5'-monophosphate => PPi + AMP + L-Glutamate + 3 H+ + 6-Thioguanosine monophosphate | cytosol_0 | 6.3.5.2 | ACZ81_RS13425 | -
ATP:5-fluorodeoxyuridine 5'-phosphotransferase | ATP + Floxuridine => ADP + 5-Fluorodeoxyuridine monophosphate | cytosol_0 | 2.7.1.21 | ACZ81_RS13960 | -
5 fluorouridine monophosphate diphosphate phospho alpha D ribosyl transferase | PRPP + 5-FU => PPi + 5-Fluorouridine monophosphate | cytosol_0 | 2.4.2.10 | ACZ81_RS19750 | -
5'-deoxy-5-fluorocytidine aminohydrolase | H2O + H+ + 5'-Deoxy-5-fluorocytidine <=> NH3 + Doxifluridine | cytosol_0 | 3.5.4.5 | ACZ81_RS09645 | -

Subsystem: Drug metabolism - other enzymes